Cardiolipin Biosynthesis CL(a-13:0/18:2(9Z,11Z)/i-24:0/i-12:0) (SMP0043632, PW044536)

Organism: Homo sapiens
Category: Disease

Reactions and transport
1. NADH + Dihydroxyacetone phosphate + Hydrogen Ion => NAD + Glycerol 3-phosphate; enzyme: Glycerol-3-phosphate dehydrogenase [NAD(+)], cytoplasmic (GPD1)
2. Anteisotridecanoyl-CoA + Glycerol 3-phosphate => Coenzyme A + LPA(a-13:0/0:0); enzyme: Glycerol-3-phosphate acyltransferase 1, mitochondrial (GPAM)
3. LPA(a-13:0/0:0) + (9Z,11Z)-Octadecadienoyl-CoA => Coenzyme A + PA(a-13:0/18:2(9Z,11Z)); enzyme: 1-acyl-sn-glycerol-3-phosphate acyltransferase epsilon (AGPAT5)
4. Cytidine triphosphate + PA(a-13:0/18:2(9Z,11Z)) => CDP-DG(a-13:0/18:2(9Z,11Z)) + Pyrophosphate; enzyme: Phosphatidate cytidylyltransferase 2 (CDS2); EC 2.7.7.41
5. CDP-DG(a-13:0/18:2(9Z,11Z)) + Glycerol 3-phosphate => Cytidine monophosphate + PGP(a-13:0/18:2(9Z,11Z)); enzyme: CDP-diacylglycerol--glycerol-3-phosphate 3-phosphatidyltransferase, mitochondrial (PGS1); EC 2.7.8.5
6. Water + PGP(a-13:0/18:2(9Z,11Z)) => PG(a-13:0/18:2(9Z,11Z)) + Phosphate; enzyme: Phosphatidylglycerophosphatase and protein-tyrosine phosphatase 1 (PTPMT1)
7. PG(a-13:0/18:2(9Z,11Z)) + CDP-DG(i-24:0/i-12:0) => Cytidine monophosphate + CL(a-13:0/18:2(9Z,11Z)/i-24:0/i-12:0); enzyme: Cardiolipin synthase (CRLS1)

Linked pathways
Glycolysis via Dihydroxyacetone phosphate

Proteins
Phosphatidate cytidylyltransferase 2 (CDS2, O95674); Cardiolipin synthase (CRLS1, Q9UJA2); CDP-diacylglycerol--glycerol-3-phosphate 3-phosphatidyltransferase, mitochondrial (PGS1, Q32NB8); Glycerol-3-phosphate acyltransferase 1, mitochondrial (GPAM, Q9HCL2); Glycerol-3-phosphate dehydrogenase [NAD(+)], cytoplasmic (GPD1, P21695); Phosphatidylglycerophosphatase and protein-tyrosine phosphatase 1 (PTPMT1, Q8WUK0); 1-acyl-sn-glycerol-3-phosphate acyltransferase epsilon (AGPAT5, Q9NUQ2)

Metabolites
(9Z,11Z)-Octadecadienoyl-CoA; Anteisotridecanoyl-CoA; CDP-DG(a-13:0/18:2(9Z,11Z)); CDP-DG(i-24:0/i-12:0); CL(a-13:0/18:2(9Z,11Z)/i-24:0/i-12:0); Coenzyme A; Cytidine monophosphate; Cytidine triphosphate; Dihydroxyacetone phosphate; Glycerol 3-phosphate; Hydrogen Ion; LPA(a-13:0/0:0); NAD; NADH; PA(a-13:0/18:2(9Z,11Z)); PG(a-13:0/18:2(9Z,11Z)); PGP(a-13:0/18:2(9Z,11Z)); Phosphate; Pyrophosphate; Water

Description
Cardiolipin (CL) is an important component of the inner mitochondrial membrane where it constitutes about 20% of the total lipid composition. It is essential for the optimal function of numerous enzymes that are involved in mitochondrial energy metabolism. (Wikipedia) Cardiolipin biosynthesis occurs mainly in the mitochondria, but there also exists an alternative synthesis route for CDP-diacylglycerol that takes place in the endoplasmic reticulum. This second route may supplement this pathway. All membrane-localized enzymes are coloured dark green in the image. First, dihydroxyacetone phosphate (or glycerone phosphate) from glycolysis is used by the cytosolic enzyme glycerol-3-phosphate dehydrogenase [NAD(+)] to synthesize sn-glycerol 3-phosphate. Second, the mitochondrial outer membrane enzyme glycerol-3-phosphate acyltransferase esterifies an acyl-group to the sn-1 position of sn-glycerol 3-phosphate to form 1-acyl-sn-glycerol 3-phosphate (lysophosphatidic acid or LPA). Third, the enzyme 1-acyl-sn-glycerol-3-phosphate acyltransferase converts LPA into phosphatidic acid (PA or 1,2-diacyl-sn-glycerol 3-phosphate) by esterifying an acyl-group to the sn-2 position of the glycerol backbone. PA is then transferred to the inner mitochondrial membrane to continue cardiolipin synthesis. Fourth, magnesium-dependent phosphatidate cytidylyltransferase catalyzes the conversion of PA into CDP-diacylglycerol. Fifth, CDP-diacylglycerol--glycerol-3-phosphate 3-phosphatidyltransferase synthesizes phosphatidylglycerophosphate (PGP). Sixth, phosphatidylglycerophosphatase and protein-tyrosine phosphatase dephosphorylates PGP to form phosphatidylglycerol (PG). Last, cardiolipin synthase catalyzes the synthesis of cardiolipin by transferring a phosphatidyl group from a second CDP-diacylglycerol to PG. It requires a divalent metal cation cofactor. Newly synthesized cardiolipins undergo remodeling, a process carried out by the enzyme tafazzin. A mutated tafazzin gene disrupts this post-synthetic remodeling and causes Barth syndrome (BTHS), an X-linked human disease (PMID: 16973164). BTHS patients seem to lack acyl specificity and consequently, many potential cardiolipin species can exist (PMID: 16226238).

References
PMID 16678169, PMID 21173190, PMID 22409430, PMID 18238778, PMID 16460752, PMID 24549054, PMID 7772607, PMID 14702039, PMID 17974005